Cardiolipin Biosynthesis CL(22:6(4Z,7Z,10Z,13Z,16Z,19Z)/18:2(9Z,12Z)/22:5(7Z,10Z,13Z,16Z,19Z)/22:5(7Z,10Z,13Z,16Z,19Z)) (SMP0243764)

Organism: Homo sapiens
Category: Metabolite Pathway / Metabolic

Reactions among these elements:
1. Dihydroxyacetone phosphate + NADH => Glycerol 3-phosphate + NAD; catalyst: Glycerol-3-phosphate dehydrogenase [NAD(+)], cytoplasmic (GPD1)
2. Docosahexaenoyl-CoA + Glycerol 3-phosphate => Coenzyme A + LysoPA(22:6(4Z,7Z,10Z,13Z,16Z,19Z)/0:0); catalyst: Glycerol-3-phosphate acyltransferase (GPAM)
3. LysoPA(22:6(4Z,7Z,10Z,13Z,16Z,19Z)/0:0) + Linoleoyl-CoA => PA(22:6(4Z,7Z,10Z,13Z,16Z,19Z)/18:2(9Z,12Z)) + Coenzyme A; catalyst: 1-Acyl-sn-glycerol-3-phosphate acyltransferase epsilon (AGPAT5)
4. Cytidine triphosphate + PA(22:6(4Z,7Z,10Z,13Z,16Z,19Z)/18:2(9Z,12Z)) => Pyrophosphate + CDP-DG(22:6(4Z,7Z,10Z,13Z,16Z,19Z)/18:2(9Z,12Z)); catalyst: Phosphatidate cytidylyltransferase 2 (CDS2)
5. CDP-DG(22:6(4Z,7Z,10Z,13Z,16Z,19Z)/18:2(9Z,12Z)) + Glycerol 3-phosphate => PGP(22:6(4Z,7Z,10Z,13Z,16Z,19Z)/18:2(9Z,12Z)) + Cytidine monophosphate; catalyst: CDP-diacylglycerol--glycerol-3-phosphate 3-phosphatidyltransferase, mitochondrial (PGS1)

Proteins:
Glycerol-3-phosphate dehydrogenase [NAD(+)], cytoplasmic (GPD1, P21695); 1-Acyl-sn-glycerol-3-phosphate acyltransferase epsilon (AGPAT5, Q9NUQ2); Phosphatidate cytidylyltransferase 2 (CDS2, O95674); CDP-diacylglycerol--glycerol-3-phosphate 3-phosphatidyltransferase, mitochondrial (PGS1, Q32NB8); Phosphatidylglycerophosphatase and protein-tyrosine phosphatase 1 (PTPMT1, Q8WUK0); Cardiolipin synthase (CRLS1, Q9UJA2); Glycerol-3-phosphate acyltransferase

Genes in the diagram:
GPAM

Metabolites:
CDP-DG(22:5(7Z,10Z,13Z,16Z,19Z)/22:5(7Z,10Z,13Z,16Z,19Z)); CDP-DG(22:6(4Z,7Z,10Z,13Z,16Z,19Z)/18:2(9Z,12Z)); Coenzyme A; Cytidine monophosphate; Cytidine triphosphate; Dihydroxyacetone phosphate; Docosahexaenoyl-CoA; Glycerol 3-phosphate; Hydrogen Ion; Linoleoyl-CoA; LysoPA(22:6(4Z,7Z,10Z,13Z,16Z,19Z)/0:0); NAD; NADH; PA(22:6(4Z,7Z,10Z,13Z,16Z,19Z)/18:2(9Z,12Z)); PG(16:0/16:0); PGP(22:6(4Z,7Z,10Z,13Z,16Z,19Z)/18:2(9Z,12Z)); Phosphate; Pyrophosphate; Water

Description:
Cardiolipin (CL) is an important component of the inner mitochondrial membrane where it constitutes about 20% of the total lipid composition. It is essential for the optimal function of numerous enzymes that are involved in mitochondrial energy metabolism (Wikipedia). Cardiolipin biosynthesis occurs mainly in the mitochondria, but there also exists an alternative synthesis route for CDP-diacylglycerol that takes place in the endoplasmic reticulum. This second route may supplement this pathway. All membrane-localized enzymes are coloured dark green in the image. First, dihydroxyacetone phosphate (or glycerone phosphate) from glycolysis is used by the cytosolic enzyme glycerol-3-phosphate dehydrogenase [NAD(+)] to synthesize sn-glycerol 3-phosphate. Second, the mitochondrial outer membrane enzyme glycerol-3-phosphate acyltransferase esterifies an acyl-group to the sn-1 position of sn-glycerol 3-phosphate to form 1-acyl-sn-glycerol 3-phosphate (lysophosphatidic acid or LPA). Third, the enzyme 1-acyl-sn-glycerol-3-phosphate acyltransferase converts LPA into phosphatidic acid (PA or 1,2-diacyl-sn-glycerol 3-phosphate) by esterifying an acyl-group to the sn-2 position of the glycerol backbone. PA is then transferred to the inner mitochondrial membrane to continue cardiolipin synthesis. Fourth, magnesium-dependent phosphatidate cytidylyltransferase catalyzes the conversion of PA into CDP-diacylglycerol. Fifth, CDP-diacylglycerol--glycerol-3-phosphate 3-phosphatidyltransferase synthesizes phosphatidylglycerophosphate (PGP). Sixth, phosphatidylglycerophosphatase and protein-tyrosine phosphatase dephosphorylates PGP to form phosphatidylglycerol (PG). Last, cardiolipin synthase catalyzes the synthesis of cardiolipin by transferring a phosphatidyl group from a second CDP-diacylglycerol to PG. It requires a divalent metal cation cofactor.

References:
PMID 16678169, PMID 21173190, PMID 22409430, PMID 18238778, PMID 16460752, PMID 24549054, PMID 7772607, PMID 14702039, PMID 17974005